Purine metabolism in Abiotrophia defectiva ATCC 49176
Subsystem of Abiotrophia defectiva ATCC 49176 (cgj-tang/MAMBO_MCMC_run), a genome-scale metabolic model of Abiotrophia defectiva ATCC 49176. It holds 3 reactions and 1 gene.
The model file names no subsystems; reactions are grouped by the subsystem or pathway that their identifiers have in BiGG, VMH, KEGG or MetaCyc, so a group may be only a fragment of its pathway.

1. Glycine reductase (GLYR), EC 1.21.4.2
   Glycine + 2 H+ + NADH + phosphate → Acetyl phosphate + H2O + NAD+ + Ammonium  (cytosol)

2. Guanosine ribohydrolase (GNNUC), EC 3.2.2.1
   Guanosine + H2O → Guanine + D-ribose  (cytosol)
   Genes: 592010.4.peg.1181

3. nucleoside-diphosphate kinase (ATP:IDP) (NDPK9), EC 2.7.4.6
   ATP + IDP(3-) ⇌ ADP + ITP(3-)  (cytosol)